metaCycRxns (SysBioChalmers/RAVEN): luteolin biosynthesis
Organism: an organism or community that the file does not name
6 reactions.

1. flavanone,2-oxoglutarate:oxygen oxidoreductase (dehydrating) (RXN-7686), EC 1.14.20.5
   2-Oxoglutarate + Naringenin + O2 → CO2 + Apigenin + H+ + Succinate + H2O

2. RXN66-587, EC 1.14.14.82
   Apigenin + O2 + Red-NADPH-Hemoprotein-Reductases → Luteolin + Flavin + H2O

3. naringenin 3'-hydroxylase (RXN-7652), EC 1.14.14.82
   Naringenin + O2 + Red-NADPH-Hemoprotein-Reductases → Eriodictyol + Flavin + H+ + H2O

4. flavanone,2-oxoglutarate:oxygen oxidoreductase (dehydrating) (RXN-7687), EC 1.14.20.5
   2-Oxoglutarate + Eriodictyol + O2 → Luteolin + CO2 + Succinate + H2O

5. RXN-7653, EC 1.14.19.76
   Eriodictyol + O2 + Red-NADPH-Hemoprotein-Reductases → Luteolin + Flavin + 2 H2O

6. RXN-7650, EC 1.14.19.76
   Naringenin + O2 + Red-NADPH-Hemoprotein-Reductases → Apigenin + Flavin + H+ + 2 H2O